Butanoate metabolism in Escherichia coli KTE70
Subsystem of AGORA2 Escherichia coli KTE70, a genome-scale metabolic model of Escherichia coli KTE70, version 2.01. It holds 9 reactions and 10 genes.

- (S)-3-hydroxybutanoyl-CoA(4-) <=> (R)-3-hydroxybutanoyl-CoA(4-) in the cytosol. (S)-3-Hydroxybutanoyl-coa[c] 3-epimerase (EC 5.1.2.3), encoded by (A1UC_RS15360 or A1UC_RS07375) or (A1UC_RS15360 or A1UC_RS07375).
- Acetoacetyl-CoA + Acetate <=> Acetoacetate + Acetyl-CoA in the cytosol. Acetyl-CoA:acetoacetyl-CoA transferase, reversible (EC 2.8.3.8), encoded by (A1UC_RS02775 or A1UC_RS15975) and (A1UC_RS02775 or A1UC_RS15980).
- (R)-3-hydroxybutyrate + Nicotinamide adenine dinucleotide <=> Acetoacetate + proton + Nicotinamide adenine dinucleotide - reduced in the cytosol. (R)-3-Hydroxybutanoate:NAD+ oxidoreductase (EC 1.1.1.30), encoded by A1UC_RS13595.
- Acetate + Butanoyl-CoA <=> Acetyl-CoA + Butyrate in the cytosol. Acetyl-CoA:butyrate-CoA transferase, reversible (EC 2.8.3.8), encoded by (A1UC_RS15980 or A1UC_RS02775) and (A1UC_RS15975 or A1UC_RS02775).
- Flavin adenine dinucleotide oxidized + glutaryl-CoA(5-) + proton => crotonoyl-CoA(4-) + Carbon dioxide + Flavin adenine dinucleotide reduced in the cytosol. glutaryl-CoA dehydrogenase (EC 1.3.8.6), no gene assigned.
- crotonoyl-CoA(4-) + proton + Nicotinamide adenine dinucleotide - reduced <=> Butanoyl-CoA + Nicotinamide adenine dinucleotide in the cytosol. acyl-CoA dehydrogenase (butanoyl-CoA) (EC 1.3.8.1), encoded by A1UC_RS23650.
- D-Malate + Nicotinamide adenine dinucleotide => Carbon dioxide + Nicotinamide adenine dinucleotide - reduced + Pyruvate in the cytosol. malate decarboxylating oxidoreductase (decarboxylating) (EC 1.1.1.83), encoded by A1UC_RS02015 and A1UC_RS02015.
- Water + Nicotinamide adenine dinucleotide + Succinic semialdehyde <=> 2 proton + Nicotinamide adenine dinucleotide - reduced + Succinate in the cytosol. succinate-semialdehyde dehydrogenase (NAD), reversible (EC 1.2.1.16, 1.2.1.24), encoded by A1UC_RS18615.
- Water + Nicotinamide adenine dinucleotide phosphate + Succinic semialdehyde <=> 2 proton + Nicotinamide adenine dinucleotide phosphate - reduced + Succinate in the cytosol. succinate-semialdehyde dehydrogenase (NADP), reversible (EC 1.2.1.16), encoded by A1UC_RS13975.

Genes: A1UC_RS15360, A1UC_RS07375, A1UC_RS02775, A1UC_RS15975, A1UC_RS15980, A1UC_RS23650, A1UC_RS13595, A1UC_RS02015, A1UC_RS18615, A1UC_RS13975